AGORA2 Blautia nov ERR2230136: Vitamin B6 metabolism
Organism: Blautia nov ERR2230136
8 reactions and 5 genes.

1. Erythrose 4-phosphate dehydrogenase, EC 1.2.1.72
   D-Erythrose 4-phosphate + Water + Nicotinamide adenine dinucleotide <-> 4-Phospho-D-erythronate + 2 proton + Nicotinamide adenine dinucleotide - reduced  (cytosol)
   Genes: ERR2230136.contigs.RAST.CDS.2538

2. Pyridoxine biosynthesis glutamine amidotransferase, EC 2.4.2.-
   Glyceraldehyde 3-phosphate + L-glutamine + D-ribulose 5-phosphate(2-) -> L-glutamate + 3 Water + proton + hydrogenphosphate + Pyridoxal 5-phosphate  (cytosol)

3. O-Phospho-4-hydroxy-L-threonine:2-oxoglutarate aminotransferase, EC 2.6.1.52
   L-glutamate + 2-Oxo-3-hydroxy-4-phosphobutanoate <-> 2-Oxoglutarate + O-Phospho-4-hydroxy-L-threonine  (cytosol)
   Genes: ERR2230136.contigs.RAST.CDS.3080

4. 4-Hydroxy-L-threonine synthase, EC 4.2.3.1
   Water + O-Phospho-4-hydroxy-L-threonine -> 4-Hydroxy-L-threonine + hydrogenphosphate  (cytosol)
   Genes: ERR2230136.contigs.RAST.CDS.454

5. NAD-dependent threonine 4-phosphate dehydrogenase, EC 1.1.1.262
   Nicotinamide adenine dinucleotide + O-Phospho-4-hydroxy-L-threonine <-> 2-Amino-3-oxo-4-phosphonooxybutyrate + proton + Nicotinamide adenine dinucleotide - reduced  (cytosol)
   Genes: ERR2230136.contigs.RAST.CDS.1857

6. Pyridoxamine Kinase, EC 2.7.1.35
   ATP + Pyridoxamine -> ADP + proton + Pyridoxamine 5-phosphate  (cytosol)
   Genes: ERR2230136.contigs.RAST.CDS.2099

7. Pyridoxal Kinase, EC 2.7.1.35
   ATP + Pyridoxal -> ADP + proton + Pyridoxal 5-phosphate  (cytosol)
   Genes: ERR2230136.contigs.RAST.CDS.2099

8. Pyridoxine Kinase, EC 2.7.1.35
   ATP + Pyridoxine -> ADP + proton + Pyridoxine 5-phosphate  (cytosol)
   Genes: ERR2230136.contigs.RAST.CDS.2099